One subsystem of 12918_2017_441_MOESM3_ESM (jcapels/boimmg), a genome-scale metabolic model of an organism or community that the file does not name: 3 reactions and 5 genes.

1. 3-mercaptopyruvate sulfurtransferase, EC 2.8.1.2
   H+ + Pyruvate + Thiocyanate → Hydrogen cyanide + Mercaptopyruvate  (cytoplasm)
   Genes: NSV4U000627.m.15137 or evm.model.NODE_6670_length_140031_cov_35.263058.13 or NSV4U011690.m.30494

2. Alanyl aminopeptidase (cys-gly), EC 3.4.11.1, 3.4.11.2, 3.4.11.23
   L-Cysteine + Glycine → H2O + Cys-Gly  (cytoplasm)
   Genes: NSV4U002643.m.18697 or evm.model.NODE_9573_length_63558_cov_31.496885.11

3. Sulfite reductase  NADPH2, EC 1.8.1.2
   4 H+ + 3 NADPH + Sulfite ⇌ 3 H2O + 3 NADP+ + Hydrogen sulfide  (cytoplasm)

Subsystem: Cysteine Metabolism